568813.3 (emmamglass/PATHGENN): Galactose metabolism
Organism: Streptococcus suis SC84
26 reactions and 36 genes.
The model file names no subsystems; reactions are grouped by the subsystem or pathway that their identifiers have in BiGG, VMH, KEGG or MetaCyc, so a group may be only a fragment of its pathway.
Gene identifiers with a prefix, such as ssb:SSUBM407_0620, appear to be sequence matches in KEGG and can belong to other species.

1. Stachyose Fructohydrolase, EC 3.2.1.26
   Stachyose + H2O <=> Manninotriose + D-Fructose  (cytosol)
   Genes: ssb:SSUBM407_0620 or kpj:N559_3834 or ssv:SSU98_1822

2. Sucrose Alpha-Glucohydrolase, EC 3.2.1.10, 3.2.1.20, 3.2.1.26
   H2O + Sucrose <=> D-Fructose + ALPHA-D-GLUCOSE  (cytosol)
   Genes: ssb:SSUBM407_0620 or cbe:Cbei_0735 or kpj:N559_3834 or laci:CW733_16145 or ssv:SSU98_1822

3. Raffinose Fructohydrolase, EC 3.2.1.26
   Melitose + H2O <=> Melibiose + D-Fructose  (cytosol)
   Genes: ssb:SSUBM407_0620 or kpj:N559_3834 or ssv:SSU98_1822

4. Melibiose Galactohydrolase, EC 3.2.1.22
   H2O + Melibiose <=> alpha-D-Galactose + ALPHA-D-GLUCOSE  (cytosol)
   Genes: ssb:SSUBM407_0162 or ssu:SSU05_1560

5. R06070, EC 3.2.1.-, 3.2.1.22
   H2O + Melitose <=> Sucrose + alpha-D-Galactose  (cytosol)
   Genes: ssb:SSUBM407_0162 or ssu:SSU05_1560

6. R03634, EC 3.2.1.22
   H2O + Stachyose <=> Melitose + alpha-D-Galactose  (cytosol)
   Genes: ssb:SSUBM407_0162 or ssu:SSU05_1560

7. Lactose galactohydrolase, EC 3.2.1.108
   H2O + beta-Lactose <=> beta D-Galactose + ALPHA-D-GLUCOSE  (cytosol)
   Genes: pbk:Back11_57910

8. Manninotriose Galactohydrolase, EC 3.2.1.22
   H2O + Manninotriose <=> Galactose + Melibiose  (cytosol)
   Genes: ssb:SSUBM407_0162 or ssu:SSU05_1560

9. ATP:D-galactose 1-phosphotransferase, EC 2.7.1.6
   Galactose + ATP <=> ADP + H+ + D-Galactose 1-phosphate  (cytosol)
   Genes: ssb:SSUBM407_0319

10. UDPglucose:alpha-D-galactose-1-phosphate uridylyltransferase, EC 2.7.7.12
   D-Galactose 1-phosphate + UDP-glucose <=> UDP-galactose + Glucose-1-phosphate  (cytosol)
   Genes: eft:M395_05460 or ssb:SSUBM407_0320

11. 4-epimerase, EC 5.1.3.2
   UDP-glucose <=> UDP-galactose  (cytosol)
   Genes: ssb:SSUBM407_1334

12. UDP-D-galactopyranose furanomutase, EC 5.4.99.9
   UDP-galactose <=> UDP-D-galacto-1,4-furanose  (cytosol)
   Genes: ssb:SSUBM407_1258

13. Galactosylglycerol Galactohydrolase, EC 3.2.1.22
   Galactosylglycerol + H2O <=> Glycerol + Galactose  (cytosol)
   Genes: ssb:SSUBM407_0162 or ssu:SSU05_1560

14. Melibiitol Galactohydrolase, EC 3.2.1.22
   Melibiitol + H2O <=> Sorbitol + Galactose  (cytosol)
   Genes: ssb:SSUBM407_0162 or ssu:SSU05_1560

15. Epimelibiose Galactohydrolase, EC 3.2.1.22
   Epimelibiose + H2O <=> D-Mannose + Galactose  (cytosol)
   Genes: ssb:SSUBM407_0162 or ssu:SSU05_1560

16. 3-O-Alpha-D-Galactosyl-1D-Myo-Inositol Galactohydrolase, EC 3.2.1.22
   Galactinol + H2O <=> Galactose + L-Inositol  (cytosol)
   Genes: ssb:SSUBM407_0162 or ssu:SSU05_1560

17. Protein-N(pai)-phosphohistidine:N-Acetyl-D-galactosamine N(pai)-phosphotransferase, EC 2.7.1.69
   N-Acetyl-beta-D-galactosamine + Protein N-pros-phosphohistidine <=> N-Acetyl-D-galactosamine 6-phosphate + Protein histidine  (cytosol)
   Genes: ssb:SSUBM407_0734 or ssb:SSUBM407_0733 or ssb:SSUBM407_0730 or ssb:SSUBM407_0732

18. Protein-N(pai)-phosphohistidine:sugar N(pai)-phosphotransferase, EC 2.7.1.69
   beta-Lactose + Protein N-pros-phosphohistidine <=> Lactose-6-phosphate + Protein histidine  (cytosol)
   Genes: efau:EFAU085_p1098 or ssb:SSUBM407_0886 or eat:EAT1b_1051 or ssb:SSUBM407_0887 or erm:EYR00_14535 or carn:FPV25_06905 or str:Sterm_3458 or lrh:LGG_00652

19. Lactose 6-phosphate 6-phosphogalactohydrolase, EC 3.2.1.85
   H2O + Lactose-6-phosphate <=> beta-D-Glucose + 6-Phospho-D-galactose  (cytosol)
   Genes: ssb:SSUBM407_0888

20. D-Galactose 6-phosphate ketol-isomerase, EC 5.3.1.26
   6-Phospho-D-galactose <=> D-Tagatose 6-phosphate  (cytosol)
   Genes: ssb:SSUBM407_0882 or ssb:SSUBM407_0881

21. ATP:D-tagatose-6-phosphate 1-phosphotransferase, EC 2.7.1.11, 2.7.1.144, 2.7.1.56
   D-Tagatose 6-phosphate + ATP <=> D-Tagatose 1,6-biphosphate + ADP + H+  (cytosol)
   Genes: sst:SSUST3_1072 or sans:DK43_03210 or ssb:SSUBM407_1320 or ssus:NJAUSS_0974

22. D-Tagatose 1,6-Bisphosphate D-Glyceraldehyde-3-Phosphate-Lyase (Glycerone-Phosphate-Forming), EC 4.1.2.40
   D-Tagatose 1,6-biphosphate <=> Glycerone-phosphate + Glyceraldehyde3-phosphate  (cytosol)
   Genes: sus:Acid_1436 or ssb:SSUBM407_0884 or ssb:SSUBM407_0694

23. CTP:D-Tagatose 6-phosphate 1-phosphotransferase, EC 2.7.1.11
   CTP + D-Tagatose 6-phosphate <=> H+ + CDP + D-Tagatose 1,6-biphosphate  (cytosol)
   Genes: ssb:SSUBM407_1320

24. ITP:D-Tagatose 6-phosphate 1-phosphotransferase, EC 2.7.1.11
   ITP + D-Tagatose 6-phosphate <=> H+ + IDP + D-Tagatose 1,6-biphosphate  (cytosol)
   Genes: ssb:SSUBM407_1320

25. UTP:D-Tagatose 6-phosphate 1-phosphotransferase, EC 2.7.1.11
   UTP + D-Tagatose 6-phosphate <=> UDP + H+ + D-Tagatose 1,6-biphosphate  (cytosol)
   Genes: ssb:SSUBM407_1320

26. Protein-N(Pai)-Phosphohistidine:D-Galactosamine N(Pai)-Phosphotransferase, EC 2.7.1.69
   D-Chondrosamine + Protein N-pros-phosphohistidine <=> D-Galactosamine 6-phosphate + Protein histidine  (cytosol)
   Genes: ssb:SSUBM407_0730 or ppe:PEPE_0171

Genes: ssb:SSUBM407_0620, kpj:N559_3834, ssv:SSU98_1822, cbe:Cbei_0735, laci:CW733_16145, sst:SSUST3_1072, sans:DK43_03210, ssb:SSUBM407_1320, ssus:NJAUSS_0974, sus:Acid_1436, ssb:SSUBM407_0884, ssb:SSUBM407_0694, ssb:SSUBM407_0882, ssb:SSUBM407_0881, eft:M395_05460, ssb:SSUBM407_0320, ssb:SSUBM407_0734, ssb:SSUBM407_0733, ssb:SSUBM407_0730, ssb:SSUBM407_0732, efau:EFAU085_p1098, ssb:SSUBM407_0886, eat:EAT1b_1051, ssb:SSUBM407_0887, erm:EYR00_14535, carn:FPV25_06905, str:Sterm_3458, lrh:LGG_00652, ssb:SSUBM407_0319, ppe:PEPE_0171, ssb:SSUBM407_1334, ssb:SSUBM407_0162, ssu:SSU05_1560, ssb:SSUBM407_1258, ssb:SSUBM407_0888, pbk:Back11_57910